One subsystem of Path2Models BMID000000142798, a genome-scale metabolic model of Enterobacter cloacae subsp. cloacae ENHKU01: 35 reactions and 34 genes.
The model assigns no subsystems; reactions are grouped by the KEGG pathway of their KEGG reaction, so a group may be only a fragment of its pathway. Arrows are two-way because the pipeline did not curate directions.

- H2O + L-cystathionine dizwitterion <-> homocysteine zwitterion + L-serine in the intracellular. L-serine hydro-lyase (adding homocysteine; L-cystathionine-forming) (EC 4.2.1.22), encoded by ECENHK_09440.
- L-methionine zwitterion + (6S)-5,6,7,8-tetrahydrofolate <-> homocysteine zwitterion + 5-methyltetrahydrofolate(2-) in the intracellular. 5-Methyltetrahydrofolate:L-homocysteine S-methyltransferase (EC 2.1.1.13, 2.1.1.14), encoded by ECENHK_01290 or ECENHK_04790 or ECENHK_10600 or ECENHK_10940 or ECENHK_21245.
- H2O + L-cystathionine dizwitterion <-> homocysteine zwitterion + NH4(+) + pyruvate in the intracellular. L-cystathionine L-homocysteine-lyase (deaminating; pyruvate-forming) (EC 4.4.1.8), encoded by ECENHK_09705 or ECENHK_18815.
- homocysteine zwitterion + 5-methyltetrahydropteroyltri-L-glutamate(4-) <-> tetrahydropteroyltri-L-glutamate(4-) + L-methionine zwitterion in the intracellular. 5-Methyltetrahydropteroyltri-L-glutamate:L-homocysteine S-methyltransferase (EC 2.1.1.14), encoded by ECENHK_10600 or ECENHK_10940 or ECENHK_21245 or ECENHK_01290 or ECENHK_04790.
- 4-methylthio-2-oxobutanoate + L-glutamate <-> 2-oxoglutarate + L-methionine zwitterion in the intracellular. R07396 (EC 2.6.1.2, 2.6.1.42, 2.6.1.5, 2.6.1.57, 2.6.1.6, 2.6.1.73), encoded by ECENHK_01625.
- H2O + ATP + L-methionine zwitterion <-> diphosphate(3-) + S-adenosyl-L-methionine + phosphate in the intracellular. ATP:L-methionine S-adenosyltransferase (EC 2.5.1.6), encoded by ECENHK_18540.
- H(+) + S-adenosyl-L-methionine <-> CO(2) + S-adenosylmethioninaminium in the intracellular. S-adenosyl-L-methionine carboxy-lyase [(5-deoxy-5-adenosyl)(3-aminopropyl)methylsulfonium-forming] (EC 4.1.1.50), encoded by ECENHK_04040.
- H(+) + spermidine(3+) + 5'-S-methyl-5'-thioadenosine <-> putrescine + S-adenosylmethioninaminium in the intracellular. S-adenosylmethioninamine:putrescine 3-aminopropyltransferase (EC 2.5.1.16), encoded by ECENHK_04045.
- H(+) + 5'-S-methyl-5'-thioadenosine + spermine(4+) <-> spermidine(3+) + S-adenosylmethioninaminium in the intracellular. S-adenosylmethioninamine:spermidine 3-aminopropyltransferase (EC 2.5.1.16, 2.5.1.22), encoded by ECENHK_04045.
- H(+) + a DNA 5-methylcytosine + S-adenosyl-L-homocysteine <-> DNA-Cytosines + S-adenosyl-L-methionine in the intracellular. S-Adenosyl-L-methionine:DNA (cytosine-5-)-methyltransferase (EC 2.1.1.37), encoded by ECENHK_14195.
- H(+) + S-adenosyl-L-homocysteine + L-methionine zwitterion <-> homocysteine zwitterion + S-adenosyl-L-methionine in the intracellular. S-Adenosyl-L-methionine:L-homocysteine S-methyltransferase (EC 2.1.1.-, 2.1.1.10), encoded by ECENHK_04790 or ECENHK_01290 or ECENHK_10600 or ECENHK_10940 or ECENHK_21245.
- homocysteine zwitterion + (S)-4,5-dihydroxypentane-2,3-dione <-> S-(5-deoxy-D-ribos-5-yl)-L-homocysteine zwitterion in the intracellular. S-(5-deoxy-D-ribos-5-yl)-L-homocysteine homocysteine-lyase [(4S)-4,5-dihydroxypentan-2,3-dione-forming] (EC 4.4.1.21), encoded by ECENHK_17380.
- adenine + S-(5-deoxy-D-ribos-5-yl)-L-homocysteine zwitterion <-> S-adenosyl-L-homocysteine + H2O in the intracellular. S-Adenosyl-L-homocysteine homocysteinylribohydrolase (EC 3.2.2.9), encoded by ECENHK_04250.
- homocysteine zwitterion + betaine <-> N,N-dimethylglycine zwitterion + L-methionine zwitterion in the intracellular. Trimethylaminoacetate:L-homosysteine S-methyltransferase (EC 2.1.1.5), encoded by ECENHK_01290 or ECENHK_04790 or ECENHK_10600 or ECENHK_10940 or ECENHK_21245.
- H2O + dioxygen + L-methionine zwitterion <-> NH4(+) + hydrogen peroxide + 4-methylthio-2-oxobutanoate in the intracellular. L-Methionine:oxygen oxidoreductase (deaminating) (EC 1.4.3.2), encoded by ECENHK_01625.
- H(+) + 4-methylthio-2-oxobutanoate + formate <-> dioxygen + 1,2-dihydroxy-3-keto-5-methylthiopentene in the intracellular. 1,2-dihydroxy-5-(methylthio)pent-1-en-3-one:oxygen oxidoreductase (formate-forming) (EC 1.13.11.54), encoded by ECENHK_06185.
- H(+) + dioxygen + 1,2-dihydroxy-3-keto-5-methylthiopentene <-> H(+) + 3-(methylthio)propionate + carbon monoxide(1+) + formate in the intracellular. 1,2-dihydroxy-5-(methylthio)pent-1-en-3-one:oxygen oxidoreductase (formate- and CO-forming) (EC 1.13.11.53), encoded by ECENHK_06185.
- H2O + 5-(methylsulfanyl)-2,3-dioxopentyl phosphate(2-) <-> H(+) + 1,2-dihydroxy-3-keto-5-methylthiopentene + phosphate in the intracellular. 2-hydroxy-5-(methylthio)-3-oxopent-1-enyl phosphate phosphohydrolase (EC 3.1.3.77, 3.1.3.87), encoded by ECENHK_06190.
- H2O + L-cystine zwitterion <-> NH4(+) + pyruvate + 3-disulfanyl-L-alanine zwitterion in the intracellular. L-Cystine L-Cysteine-lyase (deaminating) (EC 4.4.1.1, 4.4.1.8), encoded by ECENHK_09705 or ECENHK_18815.
- H2O + D-cysteine zwitterion <-> H(+) + NH4(+) + pyruvate + hydrogen sulfide in the intracellular. D-cysteine sulfide-lyase (deaminating; pyruvate-forming) (EC 4.4.1.15), encoded by ECENHK_14025.
- acetate + L-cysteine zwitterion <-> O-acetyl-L-serine zwitterion + hydrogen sulfide in the intracellular. O3-acetyl-L-serine:hydrogen-sulfide 2-amino-2-carboxyethyltransferase (EC 2.5.1.47, 2.5.1.49, 2.5.1.65, 4.2.99.8), encoded by ECENHK_05200 or ECENHK_16030 or ECENHK_16055.
- CoA + O-acetyl-L-serine zwitterion <-> acetyl-CoA(4-) + L-serine in the intracellular. acetyl-CoA:L-serine O-acetyltransferase (EC 2.3.1.30), encoded by ECENHK_00835.
- 2-aminoacrylic acid + H2O <-> L-serine in the intracellular. L-Serine hydro-lyase (EC 4.3.1.17), encoded by ECENHK_13445 or ECENHK_17885.
- H(+) + S-sulfo-L-cysteine + acetate <-> trioxidosulfanidosulfate(1-) + O-acetyl-L-serine zwitterion in the intracellular. O3-Acetyl-L-serine acetate-lyase (adding hydrogen sulfide) (EC 2.5.1.47, 2.5.1.48), encoded by ECENHK_16055.
- pyruvate + trioxidosulfanidosulfate(1-) <-> 3-mercaptopyruvate + HSO(3)(-) in the intracellular. 3-Mercaptopyruvate:cyanide sulfurtransferase (EC 2.8.1.2), encoded by ECENHK_08975 or ECENHK_16490.
- H2O + L-cysteine zwitterion <-> H(+) + NH4(+) + pyruvate + hydrogen sulfide in the intracellular. L-Cysteine hydrogen-sulfide-lyase (deaminating; pyruvate-forming) (EC 4.1.99.1, 4.4.1.1, 4.4.1.8), encoded by ECENHK_09705 or ECENHK_18815.
- ATP + L-aspartate(1-) <-> 4-phosphonato-L-aspartic acid(2-) + ADP in the intracellular. ATP:L-aspartate 4-phosphotransferase (EC 2.7.2.4), encoded by ECENHK_01325 or ECENHK_03475.
- H(+) + 4-phosphonato-L-aspartic acid(2-) + NADPH <-> L-aspartate 4-semialdehyde + NADP(+) + phosphate in the intracellular. L-Aspartate-4-semialdehyde:NADP+ oxidoreductase (phosphorylating) (EC 1.2.1.11), encoded by ECENHK_10145 or ECENHK_20825.
- H(+) + NADH(2-) + L-aspartate 4-semialdehyde <-> L-homoserine zwitterion + NAD(+) in the intracellular. L-Homoserine:NAD+ oxidoreductase (EC 1.1.1.3), encoded by ECENHK_03475.
- H(+) + L-aspartate 4-semialdehyde + NADPH <-> L-homoserine zwitterion + NADP(+) in the intracellular. L-homoserine:NADP+ oxidoreductase (EC 1.1.1.3), encoded by ECENHK_03475.
- CoA + O-succinyl-L-homoserinate(1-) <-> L-homoserine zwitterion + succinyl-CoA(5-) in the intracellular. Succinyl-CoA:L-homoserine O-succinyltransferase (EC 2.3.1.46), encoded by ECENHK_01265.
- H2O + 5-(methylsulfanyl)-2,3-dioxopentyl phosphate(2-) <-> S-methyl-5-thio-D-ribulose 1-phosphate(2-) in the intracellular. S-methyl-5-thio-D-ribulose-1-phosphate hydro-lyase (EC 4.2.1.109), encoded by ECENHK_06195.
- S-methyl-5-thio-alpha-D-ribose 1-phosphate(2-) <-> S-methyl-5-thio-D-ribulose 1-phosphate(2-) in the intracellular. 5-Methylthio-5-deoxy-D-ribose-1-phosphate ketol-isomerase (EC 5.3.1.23), encoded by ECENHK_06175.
- H(+) + S-methyl-5-thio-alpha-D-ribose 1-phosphate(2-) + ADP <-> ATP + 5-S-methyl-5-thio-alpha-D-ribofuranose in the intracellular. ATP:S5-methyl-5-thio-D-ribose 1-phosphotransferase (EC 2.7.1.100), encoded by ECENHK_06170.
- adenine + 5-S-methyl-5-thio-alpha-D-ribofuranose <-> 5'-S-methyl-5'-thioadenosine + H2O in the intracellular. Methylthioadenosine methylthioribohydrolase (EC 3.2.2.16, 3.2.2.9), encoded by ECENHK_04250.

Genes: ECENHK_09440, ECENHK_01325, ECENHK_03475, ECENHK_10145, ECENHK_20825, ECENHK_01625, ECENHK_06185, ECENHK_06195, ECENHK_06175, ECENHK_06170, ECENHK_04250, ECENHK_04045, ECENHK_04040, ECENHK_01290, ECENHK_04790, ECENHK_10600, ECENHK_10940, ECENHK_21245, ECENHK_09705, ECENHK_18815, ECENHK_18540, ECENHK_14195, ECENHK_17380, ECENHK_06190, ECENHK_05200, ECENHK_16030, ECENHK_16055, ECENHK_00835, ECENHK_13445, ECENHK_17885, ECENHK_14025, ECENHK_08975, ECENHK_16490, ECENHK_01265

Subsystem: Cysteine and methionine metabolism